# Oxidative phosphorylation - Streptococcus pyogenes MGAS2096 (serotype M12)
KEGG pathway spj00190
Organism: Streptococcus pyogenes MGAS2096 (serotype M12) (Prokaryotes > Bacteria > Bacilli > Streptococcus)
Projected from a reference pathway through KEGG orthologs, so not all of it need apply to this organism.
Class: Metabolism > Energy metabolism

Genes
- atpA (MGAS2096_Spy0641): ATP synthase alpha chain [K02111; EC 7.1.2.2, 7.2.2.1]
- atpD (MGAS2096_Spy0643): ATP synthase beta chain [K02112; EC 7.1.2.2, 7.2.2.1]
- atpG (MGAS2096_Spy0642): ATP synthase gamma chain [K02115]
- atpH (MGAS2096_Spy0640): ATP synthase delta chain [K02113]
- atpC (MGAS2096_Spy0644): ATP synthase epsilon chain [K02114]
- atpB (MGAS2096_Spy0638): ATP synthase A chain [K02108]
- atpF (MGAS2096_Spy0639): ATP synthase B chain [K02109]
- atpE (MGAS2096_Spy0637): ATP synthase C chain [K02110]
- ntpA (MGAS2096_Spy0136): V-type sodium ATP synthase subunit A [K02117; EC 7.1.2.2, 7.2.2.1]
- ntpB (MGAS2096_Spy0137): V-type sodium ATP synthase subunit B [K02118]
- ntpC (MGAS2096_Spy0134): V-type sodium ATP synthase subunit C [K02119]
- ntpD (MGAS2096_Spy0138): V-type sodium ATP synthase subunit D [K02120]
- ntpE (MGAS2096_Spy0133): V-type sodium ATP synthase subunit E [K02121]
- ntpF (MGAS2096_Spy0135): V-type sodium ATP synthase subunit F [K02122]
- MGAS2096_Spy0130: hypothetical protein [K02107]
- ntpI (MGAS2096_Spy0131): V-type sodium ATP synthase subunit I [K02123]
- ntpK (MGAS2096_Spy0132): V-type sodium ATP synthase subunit K [K02124]
- ppaC (MGAS2096_Spy0336): Inorganic pyrophosphatase [K15986; EC 3.6.1.1]

Modules complete in this genome
- F-type ATPase, prokaryotes and chloroplasts (M00157)
- V/A-type ATPase, prokaryotes (M00159)
